Biotin metabolism in Rahnella aquatilis (strain ATCC 33071 / DSM 4594 / JCM 1683 / NBRC 105701 / NCIMB 13365 / CIP 78.65)
Subsystem of Path2Models BMID000000140920, a genome-scale metabolic model of Rahnella aquatilis (strain ATCC 33071 / DSM 4594 / JCM 1683 / NBRC 105701 / NCIMB 13365 / CIP 78.65). It holds 16 reactions and 23 genes.
The model assigns no subsystems; reactions are grouped by the KEGG pathway of their KEGG reaction, so a group may be only a fragment of its pathway. Arrows are two-way because the pipeline did not curate directions.

reaction | equation | compartment | EC | gene rule | PMID
Biotinyl-5'-AMP:apo-[carboxylase] ligase (AMP-forming) | H(+) + AMP + Holo-[carboxylase] <=> biotinyl-5'-AMP + Apo-[carboxylase] | intracellular | 6.3.4.10, 6.3.4.11, 6.3.4.15, 6.3.4.9 | Rahaq2_4257 | -
biotin:CoA ligase (AMP-forming) | H(+) + ATP + biotin <=> diphosphate(3-) + biotinyl-5'-AMP | intracellular | 6.2.1.11, 6.3.4.10, 6.3.4.11, 6.3.4.15, 6.3.4.9 | Rahaq2_4257 | -
7,8-Diaminononanoate:carbon-dioxide cyclo-ligase | 3 H(+) + dethiobiotin(1-) + ADP + phosphate <=> 7,8-diaminononanoate cation + CO(2) + ATP | intracellular | 6.3.3.3 | Rahaq2_2438 or Rahaq2_3121 | -
6-Carboxyhexanoyl-CoA:L-alanine C-carboxyhexanoyltransferase (decarboxylating) | H(+) + L-alanine zwitterion + pimeloyl-CoA(5-) <=> 8-amino-7-oxononanoic acid zwitterion + CoA + CO(2) | intracellular | 2.3.1.47 | Rahaq2_3123 | -
S-Adenosyl-L-methionine:8-amino-7-oxononanoate aminotransferase | 8-amino-7-oxononanoic acid zwitterion + S-adenosyl-L-methionine <=> 7,8-diaminononanoate cation + S-adenosyl-4-methylthio-2-oxobutanoate | intracellular | 2.6.1.62 | Rahaq2_3125 | -
RXN-11484.c | 8-amino-7-oxononanoic acid zwitterion + CO(2) + holo-[acyl-carrier protein] <=> Pimelyl-[acyl-carrier protein] + L-alanine zwitterion | intracellular | 2.3.1.47 | Rahaq2_3123 | -
pimelyl-[acyl-carrier protein] methyl ester hydrolase | Pimelyl-[acyl-carrier protein] + methanol <=> Pimelyl-[acyl-carrier protein] methyl ester + H2O | intracellular | 3.1.1.85 | Rahaq2_0248 | -
glutaryl-[acp]-methyl-ester:malonyl-[acyl-carrier protein] C-acyltransferase (decarboxylating) | CO(2) + holo-[acyl-carrier protein] + 3-Ketopimeloyl-[acp] methyl ester <=> carboxyacetyl-[acyl-carrier protein] + Glutaryl-[acp] methyl ester | intracellular | 2.3.1.179, 2.3.1.41 | Rahaq2_0976 or Rahaq2_1291 or Rahaq2_0062 or Rahaq2_0979 or Rahaq2_2975 or Rahaq2_4485 | -
S-adenosyl-L-methionine:malonyl-CoA O-methyltransferase | H(+) + S-adenosyl-L-homocysteine + Malonyl-[acp] methyl ester <=> S-adenosyl-L-methionine + carboxyacetyl-[acyl-carrier protein] | intracellular | 2.1.1.197 | Rahaq2_3122 | -
dethiobiotin:sulfur sulfurtransferase | 2 H(+) + dethiobiotin(1-) + 2 S-adenosyl-L-methionine + 2 e(-) + a sulfur acceptor <=> biotin + 2 5'-deoxyadenosine + 2 L-methionine zwitterion | intracellular | 2.8.1.6 | Rahaq2_3124 | -
Biotin sulfoxide reductase | H2O + biotin + NADP(+) <=> H(+) + biotinate sulfoxide + NADPH | intracellular | 1.-.-.- | Rahaq2_0882 | -
malonyl-[acyl-carrier protein]-methyl-ester:malonyl-[acyl-carrier protein] C-acyltransferase | CO(2) + holo-[acyl-carrier protein] + 3-Ketoglutaryl-[acp] methyl ester <=> carboxyacetyl-[acyl-carrier protein] + Malonyl-[acp] methyl ester | intracellular | 2.3.1.179, 2.3.1.41 | Rahaq2_0976 or Rahaq2_1291 or Rahaq2_0062 or Rahaq2_0979 or Rahaq2_2975 or Rahaq2_4485 | -
3-hydroxyglutaryl-[acp]-methyl-ester:NADP+ oxidoreductase | H(+) + NADPH + 3-Ketoglutaryl-[acp] methyl ester <=> NADP(+) + 3-Hydroxyglutaryl-[acp] methyl ester | intracellular | 1.1.1.100 | Rahaq2_0065 or Rahaq2_0978 or Rahaq2_2213 or Rahaq2_2977 or Rahaq2_4158 or Rahaq2_4185 or Rahaq2_4620 | -
3-hydroxyglutaryl-[acp]-methyl-ester hydro-lyase | H2O + Enoylglutaryl-[acp] methyl ester <=> 3-Hydroxyglutaryl-[acp] methyl ester | intracellular | 4.2.1.59 | Rahaq2_0937 | -
3-hydroxypimeloyl-[acp]-methyl-ester:NADP+ oxidoreductase | H(+) + NADPH + 3-Ketopimeloyl-[acp] methyl ester <=> NADP(+) + 3-Hydroxypimeloyl-[acp] methyl ester | intracellular | 1.1.1.100 | Rahaq2_0065 or Rahaq2_0978 or Rahaq2_2213 or Rahaq2_2977 or Rahaq2_4158 or Rahaq2_4185 or Rahaq2_4620 | -
3-hydroxypimeloyl-[acp]-methyl-ester hydro-lyase | H2O + Enoylpimeloyl-[acp] methyl ester <=> 3-Hydroxypimeloyl-[acp] methyl ester | intracellular | 4.2.1.59 | Rahaq2_0937 | -